Organism: Homo sapiens
Category: Metabolite Pathway / Metabolic

Summary
A triglyceride (TG, triacylglycerol, TAG, or triacylglyceride) is an ester derived from glycerol and three fatty acids. Triglycerides are the main constituents of body fat in humans and other animals, as well as vegetable fat. They are also present in the blood to enable the bidirectional transference of adipose fat and blood glucose from the liver, and are a major component of human skin oils. (Wikipedia) De novo biosynthesis of triglycerides is also known as the phosphatidic acid pathway, and it is mainly associated with the liver and adipose tissue. All membrane-localized enzymes are coloured dark green in the image. First, dihydroxyacetone phosphate (or glycerone phosphate) from glycolysis is used by the cytosolic enzyme glycerol-3-phosphate dehydrogenase [NAD(+)] to synthesize sn-glycerol 3-phosphate. Second, the mitochondrial outer membrane enzyme glycerol-3-phosphate acyltransferase esterifies an acyl-group to the sn-1 position of sn-glycerol 3-phosphate to form 1-acyl-sn-glycerol 3-phosphate (lysophosphatidic acid or LPA). The next three steps are localized to the endoplasmic reticulum membrane. The enzyme 1-acyl-sn-glycerol-3-phosphate acyltransferase converts LPA into phosphatidic acid (1,2-diacyl-sn-glycerol 3-phosphate) by esterifying an acyl-group to the sn-2 position of the glycerol backbone. Next, magnesium-dependent phosphatidate phosphatase catalyzes the conversion of phosphatidic acid into diacylglycerol. Last, the enzyme diacylglycerol O-acyltransferase synthesizes triacylglycerol from diacylglycerol and a fatty acyl-CoA.

Reactions and transport
1. NADH + Dihydroxyacetone phosphate + Hydrogen Ion => NAD + Glycerol 3-phosphate; enzyme: Glycerol-3-phosphate dehydrogenase [NAD(+)], cytoplasmic (GPD1)
2. Isononadecanoyl-CoA + Glycerol 3-phosphate => Coenzyme A + LPA(i-19:0/0:0); enzyme: Glycerol-3-phosphate acyltransferase 1, mitochondrial (GPAM)
3. Isotetracosanoyl-CoA + LPA(i-19:0/0:0) => Coenzyme A + PA(i-19:0/i-24:0); enzyme: 1-acyl-sn-glycerol-3-phosphate acyltransferase alpha (AGPAT1)
4. Water + PA(i-19:0/i-24:0) => DG(i-19:0/i-24:0/0:0) + Phosphate; enzyme: Phosphatidate phosphatase LPIN1 (LPIN1)
5. DG(i-19:0/i-24:0/0:0) + Anteisoheneicosanoyl-CoA => Coenzyme A + TG(i-19:0/i-24:0/a-21:0); enzyme: Diacylglycerol O-acyltransferase 1 (DGAT1)

Linked pathways
Glycolysis via Dihydroxyacetone phosphate

Proteins
Glycerol-3-phosphate acyltransferase 1, mitochondrial (GPAM, Q9HCL2); Glycerol-3-phosphate dehydrogenase [NAD(+)], cytoplasmic (GPD1, P21695); 1-acyl-sn-glycerol-3-phosphate acyltransferase alpha (AGPAT1, Q99943); Diacylglycerol O-acyltransferase 1 (DGAT1, O75907); Phosphatidate phosphatase LPIN1 (LPIN1, Q14693)

Metabolites
Anteisoheneicosanoyl-CoA; Coenzyme A; DG(i-19:0/i-24:0/0:0); Dihydroxyacetone phosphate; Glycerol 3-phosphate; Hydrogen Ion; Isononadecanoyl-CoA; Isotetracosanoyl-CoA; LPA(i-19:0/0:0); NAD; NADH; PA(i-19:0/i-24:0); Phosphate; TG(i-19:0/i-24:0/a-21:0); Water

References
PMID 18238778, PMID 21873652, PMID 16214399, PMID 8944226, PMID 24549054, PMID 7772607, PMID 14702039, PMID 17974005

Pathway: De Novo Triacylglycerol Biosynthesis TG(i-19:0/i-24:0/a-21:0) (SMP0039824, PW040728)